Fructose and mannose metabolism in Lactobacillus kullabergensis
Subsystem of Lactobacillus kullabergensis strain Biut2 (Tjmoutinho/Lactobacillus), a genome-scale metabolic model of Lactobacillus kullabergensis. It holds 5 reactions and 9 genes.
The model file names no subsystems; reactions are grouped by the subsystem or pathway that their identifiers have in BiGG, VMH, KEGG or MetaCyc, so a group may be only a fragment of its pathway.

1. ATP:6-deoxy-L-galactose 1-phosphotransferase, EC 2.7.1.52
   ATP + L-Fucose ⇌ ADP + H+ + L-Fucose 1-phosphate  (cytosol)
   Genes: 1218493_._3_._peg_._1733 or 1218493_._3_._peg_._416

2. ATP:D-fructose 1-phosphotransferase, EC 2.7.1.3
   ATP + D-Fructose ⇌ ADP + H+ + D-fructose-1-phosphate  (cytosol)
   Genes: 1218493_._3_._peg_._117 or 1218493_._3_._peg_._243

3. ATP:D-fructose-1-phosphate 6-phosphotransferase, EC 2.7.1.56
   ATP + D-fructose-1-phosphate ⇌ ADP + H+ + D-fructose-1,6-bisphosphate  (cytosol)
   Genes: (1218493_._3_._peg_._1733 or 1218493_._3_._peg_._416) or 1218493_._3_._peg_._1451

4. D-Fructose 1-phosphate D-glyceraldehyde-3-phosphate-lyase, EC 4.1.2.13
   D-fructose-1-phosphate ⇌ Glycerone-phosphate + D-Glyceraldehyde  (cytosol)
   Genes: 1218493_._3_._peg_._1096 or 1218493_._3_._peg_._1361 or 1218493_._3_._peg_._84

5. L-Rhamnulose-1-phosphate lactaldehyde-lyase, EC 4.1.2.19
   L-Rhamnulose 1-phosphate ⇌ Glycerone-phosphate + L-Lactaldehyde  (cytosol)
   Genes: 1218493_._3_._peg_._542

Genes: 1218493_._3_._peg_._1733, 1218493_._3_._peg_._416, 1218493_._3_._peg_._1451, 1218493_._3_._peg_._117, 1218493_._3_._peg_._243, 1218493_._3_._peg_._1096, 1218493_._3_._peg_._1361, 1218493_._3_._peg_._84, 1218493_._3_._peg_._542